Phenylalanine, tyrosine and tryptophan biosynthesis in Shewanella baltica
Subsystem of Shewanella_baltica_S15_bc12__testmultiplegenomes_RAST_fbamodel_SEED_model (TheMEMOLab/SalmonMicrobialGenomeAtlas_SMGA), a genome-scale metabolic model of Shewanella baltica. It holds 19 reactions and 17 genes.
The model file names no subsystems; reactions are grouped by the subsystem or pathway that their identifiers have in BiGG, VMH, KEGG or MetaCyc, so a group may be only a fragment of its pathway.

1. ATP:shikimate 3-phosphotransferase (rxn01739_c0), EC 2.7.1.71
   ATP + Shikimate → ADP + H+ + 3-phosphoshikimate  (cytosol_0)
   Genes: Shewanella_baltica_S15_bc12__testmultiplegenomes.RAST.CDS.259

2. Phosphoenolpyruvate 3 phosphoshikimate 5 O 1 carboxyvinyl transferase (rxn02476_c0), EC 2.5.1.19
   Phosphoenolpyruvate + 3-phosphoshikimate ⇌ Phosphate + 5-O--1-Carboxyvinyl-3-phosphoshikimate  (cytosol_0)
   Genes: Shewanella_baltica_S15_bc12__testmultiplegenomes.RAST.CDS.1256 or Shewanella_baltica_S15_bc12__testmultiplegenomes.RAST.CDS.2372

3. 5 O 1 Carboxyvinyl 3 phosphoshikimate phosphate lyase chorismate forming (rxn01255_c0), EC 4.2.3.5
   5-O--1-Carboxyvinyl-3-phosphoshikimate → Phosphate + Chorismate  (cytosol_0)
   Genes: Shewanella_baltica_S15_bc12__testmultiplegenomes.RAST.CDS.2861

4. Chorismate pyruvate-lyase (amino-accepting) (rxn00727_c0), EC 4.1.3.27
   L-Glutamine + Chorismate → Pyruvate + L-Glutamate + H+ + Anthranilate  (cytosol_0)
   Genes: Shewanella_baltica_S15_bc12__testmultiplegenomes.RAST.CDS.2809 and Shewanella_baltica_S15_bc12__testmultiplegenomes.RAST.CDS.2810

5. N 5 Phospho D ribosylanthranilate pyrophosphate phosphoribosyl transferase (rxn00791_c0), EC 2.4.2.18
   Anthranilate + PRPP → PPi + H+ + N-5-phosphoribosyl-anthranilate  (cytosol_0)
   Genes: Shewanella_baltica_S15_bc12__testmultiplegenomes.RAST.CDS.2811

6. N-(5-Phospho-beta-D-ribosyl)anthranilate ketol-isomerase (rxn02508_c0), EC 5.3.1.24
   N-5-phosphoribosyl-anthranilate ⇌ 1-(2-carboxyphenylamino)-1-deoxyribulose 5-phosphate  (cytosol_0)
   Genes: Shewanella_baltica_S15_bc12__testmultiplegenomes.RAST.CDS.2812

7. 1 2 Carboxyphenylamino 1 deoxy D ribulose 5 phosphate carboxy lyasecyclizing (rxn02507_c0), EC 4.1.1.48
   H+ + 1-(2-carboxyphenylamino)-1-deoxyribulose 5-phosphate → H2O + CO2 + Indoleglycerol phosphate  (cytosol_0)
   Genes: Shewanella_baltica_S15_bc12__testmultiplegenomes.RAST.CDS.2812

8. 1S 2R 1 C indol 3 ylglycerol 3 phosphate D glyceraldehyde 3 phosphate lyase (rxn01682_c0), EC 4.1.2.8, 4.2.1.20
   Indoleglycerol phosphate ⇌ Glyceraldehyde3-phosphate + indol  (cytosol_0)
   Genes: Shewanella_baltica_S15_bc12__testmultiplegenomes.RAST.CDS.2814 and Shewanella_baltica_S15_bc12__testmultiplegenomes.RAST.CDS.2815

9. L serine hydro lyase adding indole L tryptophan forming (rxn00474_c0), EC 4.2.1.122, 4.2.1.20
   L-Serine + indol → H2O + L-Tryptophan  (cytosol_0)
   Genes: Shewanella_baltica_S15_bc12__testmultiplegenomes.RAST.CDS.2814 and Shewanella_baltica_S15_bc12__testmultiplegenomes.RAST.CDS.2815

10. Chorismate pyruvatemutase (rxn01256_c0), EC 5.4.99.5
   Chorismate → Prephenate  (cytosol_0)
   Genes: (Shewanella_baltica_S15_bc12__testmultiplegenomes.RAST.CDS.1256 or Shewanella_baltica_S15_bc12__testmultiplegenomes.RAST.CDS.1261) or Shewanella_baltica_S15_bc12__testmultiplegenomes.RAST.CDS.1261

11. Prephenate:NAD+ oxidoreductase(decarboxylating) (rxn01268_c0), EC 1.3.1.12
   NAD + Prephenate → NADH + CO2 + p-hydroxyphenylpyruvate  (cytosol_0)
   Genes: Shewanella_baltica_S15_bc12__testmultiplegenomes.RAST.CDS.1256 or Shewanella_baltica_S15_bc12__testmultiplegenomes.RAST.CDS.2372

12. Prephenate:NADP+ oxidoreductase(decarboxylating) (rxn01269_c0), EC 1.3.1.13
   NADP + Prephenate → NADPH + CO2 + p-hydroxyphenylpyruvate  (cytosol_0)
   Genes: Shewanella_baltica_S15_bc12__testmultiplegenomes.RAST.CDS.1256

13. prephenate hydro lyase decarboxylating phenylpyruvate forming (rxn01000_c0), EC 4.2.1.51, 4.2.1.91
   H+ + Prephenate → H2O + CO2 + Phenylpyruvate  (cytosol_0)
   Genes: (Shewanella_baltica_S15_bc12__testmultiplegenomes.RAST.CDS.1256 or Shewanella_baltica_S15_bc12__testmultiplegenomes.RAST.CDS.1261) or Shewanella_baltica_S15_bc12__testmultiplegenomes.RAST.CDS.1261

14. chorismate pyruvate lyase amino accepting anthranilate forming (rxn00726_c0), EC 4.1.3.27
   NH3 + Chorismate → H2O + Pyruvate + H+ + Anthranilate  (cytosol_0)
   Genes: Shewanella_baltica_S15_bc12__testmultiplegenomes.RAST.CDS.2809 and Shewanella_baltica_S15_bc12__testmultiplegenomes.RAST.CDS.2810

15. Shikimate NADP plus 3 oxidoreductase (rxn01740_c0), EC 1.1.1.25, 1.1.1.282
   NADP + Shikimate ⇌ NADPH + H+ + 3-Dehydroshikimate  (cytosol_0)
   Genes: Shewanella_baltica_S15_bc12__testmultiplegenomes.RAST.CDS.38

16. Phosphoenolpyruvate D erythrose 4 phosphate C 1 carboxyvinyltransferase phosphate hydrolysing 2 carboxy 2 oxoethyl forming (rxn01332_c0), EC 2.5.1.54, 4.1.2.15
   H2O + Phosphoenolpyruvate + D-Erythrose4-phosphate → Phosphate + DAHP  (cytosol_0)
   Genes: (Shewanella_baltica_S15_bc12__testmultiplegenomes.RAST.CDS.1255 or Shewanella_baltica_S15_bc12__testmultiplegenomes.RAST.CDS.2592 or Shewanella_baltica_S15_bc12__testmultiplegenomes.RAST.CDS.660) and Shewanella_baltica_S15_bc12__testmultiplegenomes.RAST.CDS.1261

17. 2 Dehydro 3 deoxy D arabino heptonate 7 phosphate phosphate lyase cyclyzing (rxn02212_c0), EC 4.2.3.4
   DAHP → Phosphate + 5-Dehydroquinate  (cytosol_0)
   Genes: Shewanella_baltica_S15_bc12__testmultiplegenomes.RAST.CDS.260

18. 3-Dehydroquinate hydro-lyase (rxn02213_c0), EC 4.2.1.10
   5-Dehydroquinate → H2O + 3-Dehydroshikimate  (cytosol_0)
   Genes: Shewanella_baltica_S15_bc12__testmultiplegenomes.RAST.CDS.491

19. L-arogenate:NAD+ oxidoreductase (rxn00525_c0), EC 1.3.1.43, 1.3.1.79
   NAD + Pretyrosine → NADH + CO2 + L-Tyrosine  (cytosol_0)
   Genes: Shewanella_baltica_S15_bc12__testmultiplegenomes.RAST.CDS.1256